Caprolactam degradation - Achromobacter sp. ES-001
KEGG pathway acha00930
Organism: Achromobacter sp. ES-001 (Prokaryotes > Bacteria > Betaproteobacteria > Achromobacter)
Projected from a reference pathway through KEGG orthologs, so not all of it need apply to this organism.
Class: Metabolism > Xenobiotics biodegradation and metabolism

[Reactions]
epsilon-Caprolactone => 6-Hydroxyhexanoic acid. epsilon-Caprolactone + H2O <=> 6-Hydroxyhexanoic acid (R03751, EC 3.1.1.17). Catalysed by gluconolactonase: KYT87_14830, KYT87_15625.
Adipyl-CoA => 5-Carboxy-2-pentenoyl-CoA. Adipyl-CoA + FAD <=> 5-Carboxy-2-pentenoyl-CoA + FADH2 (R06943, EC 1.3.99.-). Catalysed by acyl-CoA dehydrogenase: KYT87_01930, KYT87_10465, KYT87_26090.
5-Carboxy-2-pentenoyl-CoA => (3S)-3-Hydroxyadipyl-CoA. 5-Carboxy-2-pentenoyl-CoA + H2O <=> (3S)-3-Hydroxyadipyl-CoA (R06942, EC 4.2.1.17). Catalysed by enoyl-CoA hydratase: KYT87_01755; 3-hydroxyacyl-CoA dehydrogenase / enoyl-CoA hydratase / 3-hydroxybutyryl-CoA epimerase: KYT87_18950.
(3S)-3-Hydroxyadipyl-CoA => 3-Oxoadipyl-CoA. (3S)-3-Hydroxyadipyl-CoA + NAD+ <=> 3-Oxoadipyl-CoA + NADH + H+ (R06941, EC 1.1.1.35). Catalysed by 3-hydroxyacyl-CoA dehydrogenase / enoyl-CoA hydratase / 3-hydroxybutyryl-CoA epimerase: KYT87_18950.
Cyclohexyl isocyanide => N-Cyclohexylformamide. N-Cyclohexylformamide <=> Cyclohexyl isocyanide + H2O (R05771, EC 4.2.1.103). Catalysed by cyclohexyl-isocyanide hydratase: KYT87_17645.
